Fatty acid elongation in Corynebacterium diphtheriae (strain PW8)
Subsystem of Path2Models BMID000000141292, a genome-scale metabolic model of Corynebacterium diphtheriae (strain PW8). It holds 7 reactions and 7 genes.
The model assigns no subsystems; reactions are grouped by the KEGG pathway of their KEGG reaction, so a group may be only a fragment of its pathway. Arrows are two-way because the pipeline did not curate directions.

1. (S)-Hydroxyhexanoyl-CoA hydro-lyase, EC 4.2.1.-, 4.2.1.17, 4.2.1.74
   H2O + trans-hex-2-enoyl-CoA <-> (S)-3-hydroxyhexanoyl-CoA  (intracellular)
   Genes: CDPW8_0785
   KEGG R04749

2. (S)-Hydroxyoctanoyl-CoA hydro-lyase, EC 4.2.1.17, 4.2.1.74
   H2O + trans-oct-2-enoyl-CoA <-> (S)-3-hydroxyoctanoyl-CoA  (intracellular)
   Genes: CDPW8_0785
   KEGG R04746

3. (S)-Hydroxydecanoyl-CoA hydro-lyase, EC 4.2.1.17, 4.2.1.74
   H2O + trans-dec-2-enoyl-CoA <-> (S)-3-hydroxydecanoyl-CoA  (intracellular)
   Genes: CDPW8_0785 or MetaCyc_GHZP_796_MONOMER or MetaCyc_GHZP_869_MONOMER
   KEGG R04744

4. (S)-3-Hydroxydodecanoyl-CoA hydro-lyase, EC 4.2.1.17, 4.2.1.74
   H2O + trans-dodec-2-enoyl-CoA(4-) <-> (S)-3-hydroxylauroyl-CoA  (intracellular)
   Genes: CDPW8_0785
   KEGG R04170

5. (S)-3-Hydroxytetradecanoyl-CoA hydro-lyase, EC 4.2.1.17, 4.2.1.74
   H2O + trans-tetradec-2-enoyl-CoA <-> (S)-3-hydroxytetradecanoyl-CoA  (intracellular)
   Genes: CDPW8_0785
   KEGG R04740

6. (S)-3-Hydroxyhexadecanoyl-CoA hydro-lyase, EC 4.2.1.17, 4.2.1.74
   H2O + (E)-hexadec-2-enoyl-CoA <-> (S)-3-hydroxypalmitoyl-CoA  (intracellular)
   Genes: CDPW8_0785
   KEGG R04738

7. Palmitoyl-CoA hydrolase, EC 3.1.2.2, 3.1.2.22
   H2O + palmitoyl-CoA <-> H(+) + palmitate + CoA  (intracellular)
   Genes: CDPW8_1352 or CDPW8_0386 or CDPW8_0387 or CDPW8_1717
   KEGG R01274